One subsystem of iCTH669 (jonathanrsr/ChE-411-Project), a genome-scale metabolic model of an organism or community that the file does not name: 3 reactions and 15 genes.
The model file names no subsystems; reactions are grouped by the subsystem or pathway that their identifiers have in BiGG, VMH, KEGG or MetaCyc, so a group may be only a fragment of its pathway.

- AMP_c + H plus c + Phosphoenolpyruvate_c + PPi_c <=> ATP_c + Phosphate_c + Pyruvate_c in the cytosol. Pyruvate,phosphate dikinase (EC 2.7.9.1), encoded by GenBank_pyruvate,_phosphate_dikinase_Clo1313_0949. Rhea 10756, 10757, 10758, 10759; KEGG R00206; MetaNetX MNXR4389.
- CoA_c + 2 Oxidizedferredoxin_c + Pyruvate_c => Acetyl CoA c + CO2_c + 2 Reducedferredoxin_c + H plus c in the cytosol. Pyruvate-ferredoxin oxidoreductase (EC 1.2.7.1, 1.2.7.-), encoded by GenBank_pyruvate_flavodoxin/ferredoxin_oxidoreductase_domain_protein_Clo1313_0022 or GenBank_pyruvate_flavodoxin/ferredoxin_oxidoreductase_domain_protein_Clo1313_0384 or GenBank_pyruvate_ferredoxin/flavodoxin_oxidoreductase_Clo1313_0673 or GenBank_thiamine_pyrophosphate_TPP__binding_domain__containing_protein_Clo1313_0023 or GenBank_thiamine_pyrophosphate_TPP__binding_domain__containing_protein_Clo1313_0385 or GenBank_pyruvate_ferredoxin/flavodoxin_oxidoreductase,_delta_subunit_Clo1313_0021 or GenBank_pyruvate_ferredoxin/flavodoxin_oxidoreductase,_delta_subunit_Clo1313_0383 or GenBank_pyruvate/ketoisovalerate_oxidoreductase,_gamma_subunit_Clo1313_0020 or GenBank_pyruvate/ketoisovalerate_oxidoreductase,_gamma_subunit_Clo1313_0382 or GenBank_pyruvate_flavodoxin/ferredoxin_oxidoreductase_domain_protein_Clo1313_1354 or GenBank_Pyruvate/ketoisovalerate_oxidoreductase,_catalytic_domain_Clo1313_1356. KEGG R01196; MetaNetX MNXR56605.
- 3 Hydroxypropanal c + H plus c + NADH_c => 1 3 Propanediol c + NAD_c in the cytosol. 1,3-propanediol dehydrogenase (EC 1.1.1.202), encoded by GenBank_iron__containing_alcohol_dehydrogenase_Clo1313_1827 or GenBank_iron__containing_alcohol_dehydrogenase_Clo1313_1798 or GenBank_iron__containing_alcohol_dehydrogenase_Clo1313_2130. KEGG R03119.

Subsystem: Central Metabolism